One subsystem of Stanieria-Cyanosphaera (paromita98/RECONSTRUCTION-OF-GENOME-SCALE-METABOLIC-MODEL), a genome-scale metabolic model of Stanieria cyanosphaera: 38 reactions.

- CoA + 3-Oxoadipyl-CoA → Acetyl-CoA + Succinyl-CoA in the cytosol. Succinyl-CoA:acetyl-CoA C-acyltransferase (EC 2.3.1.9, 2.3.1.16), no gene assigned. KEGG R00829; MetaNetX MNXR94967.
- Acetyl-CoA + Propionyl-CoA ⇌ CoA + 2-Methylacetoacetyl-CoA in the cytosol. acetyl-CoA:propanoyl-CoA 2-C-acetyltransferase (EC 2.3.1.9, 2.3.1.16), no gene assigned. KEGG R00927; MetaNetX MNXR95195.
- Acetyl-CoA + Butyryl-CoA ⇌ CoA + 3-Oxohexanoyl-CoA in the cytosol. butanoyl-CoA:acetyl-CoA C-butanoyltransferase (EC 2.3.1.9, 2.3.1.16), no gene assigned. KEGG R01177; MetaNetX MNXR95196.
- NAD + (S)-Hydroxyhexanoyl-CoA ⇌ H+ + NADH + 3-Oxohexanoyl-CoA in the cytosol. (S)-Hydroxyhexanoyl-CoA:NAD+ oxidoreductase (EC 1.1.1.35), no gene assigned. KEGG R04748; MetaNetX MNXR100543.
- Acetyl-CoA + Octanoyl-CoA ⇌ CoA + 3-Oxodecanoyl-CoA in the cytosol. Octanoyl-CoA:acetyl-CoA C-acyltransferase (EC 2.3.1.9, 2.3.1.16), no gene assigned. KEGG R03778; MetaNetX MNXR95198.
- NAD + (S)-Hydroxydecanoyl-CoA ⇌ H+ + NADH + 3-Oxodecanoyl-CoA in the cytosol. (S)-Hydroxydecanoyl-CoA:NAD+ oxidoreductase (EC 1.1.1.35), no gene assigned. KEGG R04743; MetaNetX MNXR100545.
- Acetyl-CoA + Myristoyl-CoA ⇌ CoA + 3-Oxopalmitoyl-CoA in the cytosol. myristoyl-CoA:acetylCoA C-myristoyltransferase (EC 2.3.1.9, 2.3.1.16), no gene assigned. KEGG R03991; MetaNetX MNXR95203.
- NAD + (S)-3-Hydroxyhexadecanoyl-CoA ⇌ H+ + NADH + 3-Oxopalmitoyl-CoA in the cytosol. (S)-3-Hydroxyhexadecanoyl-CoA:NAD+ oxidoreductase (EC 1.1.1.35), no gene assigned. KEGG R04737; MetaNetX MNXR100548.
- Acetyl-CoA + Decanoyl-CoA ⇌ CoA + 3-Oxododecanoyl-CoA in the cytosol. Decanoyl-CoA:acetyl-CoA C-acyltransferase (EC 2.3.1.9, 2.3.1.16), no gene assigned. KEGG R04742; MetaNetX MNXR95200.
- NAD + (S)-3-Hydroxydodecanoyl-CoA ⇌ H+ + NADH + 3-Oxododecanoyl-CoA in the cytosol. (S)-3-Hydroxydodecanoyl-CoA:NAD+ oxidoreductase (EC 1.1.1.35), no gene assigned. KEGG R04741; MetaNetX MNXR100546.
- Acetyl-CoA + Hexanoyl-CoA ⇌ CoA + 3-Oxooctanoyl-CoA in the cytosol. Hexanoyl-CoA:acetyl-CoA C-acyltransferase (EC 2.3.1.9, 2.3.1.16), no gene assigned. KEGG R04747; MetaNetX MNXR109092.
- NAD + (S)-Hydroxyoctanoyl-CoA ⇌ H+ + NADH + 3-Oxooctanoyl-CoA in the cytosol. (S)-Hydroxyoctanoyl-CoA:NAD+ oxidoreductase (EC 1.1.1.35), no gene assigned. KEGG R04745; MetaNetX MNXR100544.
- CoA + Benzoyl acetyl-CoA ⇌ H+ + Acetyl-CoA + Benzoyl-CoA in the cytosol. rxn03796 (EC 2.3.1.9, 2.3.1.16), no gene assigned. KEGG R05506; MetaNetX MNXR109642.
- Acetyl-CoA + Acyl-CoA ⇌ CoA + 3-Oxoacyl-CoA in the cytosol. Acyl-CoA:acetyl-CoA C-acyltransferase (EC 2.3.1.9, 2.3.1.16), no gene assigned. KEGG R00391; MetaNetX MNXR100928.
- NAD + (S)-3-Hydroxyacyl-CoA ⇌ H+ + NADH + 3-Oxoacyl-CoA in the cytosol. (3S)-3-Hydroxyacyl-CoA:NAD+ oxidoreductase (EC 1.1.1.35), no gene assigned. KEGG R01778; MetaNetX MNXR100551.
- Acetyl-CoA + Lauroyl-CoA ⇌ CoA + 3-Oxotetradecanoyl-CoA in the cytosol. Lauroyl-CoA:acetyl-CoA C-acyltransferase (EC 2.3.1.9, 2.3.1.16), no gene assigned. KEGG R03858; MetaNetX MNXR95201.
- H+ + NADH + 3-Oxotetradecanoyl-CoA → NAD + (S)-3-Hydroxytetradecanoyl-CoA in the cytosol. (S)-3-Hydroxytetradecanoyl-CoA:NAD+ oxidoreductase (EC 1.1.1.35), no gene assigned. KEGG R04739; MetaNetX MNXR100547.
- Acetyl-CoA + OPC6-CoA ⇌ CoA + 3-Oxo-OPC8-CoA in the cytosol. rxn07681 (EC 2.3.1.9, 2.3.1.16), no gene assigned. KEGG R07891; MetaNetX MNXR111474.
- NAD + 3-Hydroxy-OPC8-CoA ⇌ H+ + NADH + 3-Oxo-OPC8-CoA in the cytosol. rxn07680 (EC 1.1.1.35), no gene assigned. KEGG R07890; MetaNetX MNXR111473.
- Acetyl-CoA + OPC4-CoA ⇌ CoA + 3-Oxo-OPC6-CoA in the cytosol. rxn07685 (EC 2.3.1.9, 2.3.1.16), no gene assigned. KEGG R07895; MetaNetX MNXR111478.
- NAD + 3-Hydroxy-OPC6-CoA ⇌ H+ + NADH + 3-Oxo-OPC6-CoA in the cytosol. rxn07684 (EC 1.1.1.35), no gene assigned. KEGG R07894; MetaNetX MNXR111477.
- Acetyl-CoA + (+)-7-Isojasmonic acid CoA ⇌ CoA + 3-Oxo-OPC4-CoA in the cytosol. rxn07689 (EC 2.3.1.9, 2.3.1.16), no gene assigned. KEGG R07899; MetaNetX MNXR111482.
- NAD + 3-Hydroxy-OPC4-CoA ⇌ H+ + NADH + 3-Oxo-OPC4-CoA in the cytosol. rxn07688 (EC 1.1.1.35), no gene assigned. KEGG R07898; MetaNetX MNXR111481.
- Acetyl-CoA + (4Z,7Z,10Z,13Z,16Z,19Z)-Docosahexaenoyl-CoA ⇌ CoA + (6Z,9Z,12Z,15Z,18Z,21Z)-3-Oxotetracosahexa-6,9,12,15,18,21-enoyl-CoA in the cytosol. rxn07727 (EC 2.3.1.9, 2.3.1.16), no gene assigned. KEGG R07937; MetaNetX MNXR111520.
- Acetyl-CoA + (4Z,7Z,10Z,13Z,16Z)-Docosapentaenoyl-CoA ⇌ CoA + (6Z,9Z,12Z,15Z,18Z)-3-Oxotetracosapenta-6,9,12,15,18-enoyl-CoA in the cytosol. rxn07743 (EC 2.3.1.9, 2.3.1.16), no gene assigned. KEGG R07953; MetaNetX MNXR111536.
- CoA + 7-Methyl-3-oxo-6-octenoyl-CoA ⇌ Acetyl-CoA + 5-Methylhex-4-enoyl-CoA in the cytosol. 7-methyl-3-oxo-6-octenoyl-CoA:acetyl-CoA C-acyltransferase (EC 2.3.1.9, 2.3.1.16), no gene assigned. KEGG R08091; MetaNetX MNXR111670.
- CoA + 5-Methyl-3-oxo-4-hexenoyl-CoA ⇌ H+ + Acetyl-CoA + Dimethylacryloyl-CoA in the cytosol. 3-methylcrotonyl-CoA:acetyl-CoA C-acyltransferase (EC 2.3.1.9, 2.3.1.16), no gene assigned. KEGG R08095; MetaNetX MNXR111674.
- NAD + (S)-3-Hydroxybutyryl-CoA ⇌ H+ + NADH + Acetoacetyl-CoA in the cytosol. (S)-3-Hydroxybutanoyl-CoA:NAD+ oxidoreductase (EC 1.1.1.35), no gene assigned. KEGG R01975; MetaNetX MNXR100541.
- NAD + 3alpha,7alpha,24-Trihydroxy-5beta-cholestanoyl-CoA ⇌ H+ + NADH + 3alpha,7alpha-Dihydroxy-5beta-24-oxocholestanoyl-CoA in the cytosol. 3alpha,7alpha,24-trihydroxy-5beta-cholestanoyl-CoA:NAD+ oxidoreductase (EC 1.1.1.35), no gene assigned. KEGG R04810; MetaNetX MNXR109134.
- CoA + 3alpha,7alpha-Dihydroxy-5beta-24-oxocholestanoyl-CoA → Propionyl-CoA + Chenodeoxyglycocholoyl-CoA in the cytosol. acetyl-CoA C-acyltransferase, putative / 3-ketoacyl-CoA thiolase, putative (EC 2.3.1.9, 2.3.1.16), no gene assigned.
- NAD + 3alpha,7alpha,12alpha,24-Tetrahydroxy-5beta-cholestanoyl-CoA ⇌ H+ + NADH + 3alpha,7alpha,12alpha-Trihydroxy-5beta-24-oxocholestanoyl-CoA in the cytosol. 3alpha,7alpha,12alpha,24-tetrahydroxy-5beta-cholestanoyl-CoA:NAD+ oxidoreductase (EC 1.1.1.35), no gene assigned. KEGG R04812; MetaNetX MNXR109136.
- NAD + (24R,25R)-3alpha,7alpha,12alpha,24-Tetrahydroxy-5beta-cholestan-26- oyl-CoA ⇌ H+ + NADH + 3alpha,7alpha,12alpha-Trihydroxy-5beta-24-oxocholestanoyl-CoA in the cytosol. 3alpha,7alpha,12alpha,24-tetrahydroxy-5beta-cholestanoyl-CoA:NAD+ oxidoreductase (EC 1.1.1.35), no gene assigned.
- NAD + (Hydroxymethylphenyl)succinyl-CoA ⇌ H+ + NADH + Benzoylsuccinyl-CoA in the cytosol. (3S)-3-Hydroxyacyl-CoA:NAD+ oxidoreductase (EC 1.1.1.35), no gene assigned. KEGG R05575; MetaNetX MNXR109693.
- H+ + NADH + 3-Oxoadipyl-CoA → NAD + (3S)-3-Hydroxyadipyl-CoA in the cytosol. (S)-3-hydroxyacyl-CoA:NAD+ oxidoreductase (EC 1.1.1.35), no gene assigned. KEGG R06941; MetaNetX MNXR100555.
- NAD + 3-Hydroxy-5-methylhex-4-enoyl-CoA ⇌ H+ + NADH + 5-Methyl-3-oxo-4-hexenoyl-CoA in the cytosol. 3-hydroxy-5-methylhex-4-enoyl-CoA:NAD+ oxidoreductase (EC 1.1.1.35), no gene assigned. KEGG R08094; MetaNetX MNXR111673.
- NAD + (S)-3-Hydroxyoctadecanoyl-CoA → H+ + NADH + 3-Oxostearoyl-CoA in the cytosol. 3-hydroxyacyl-CoA dehydrogenase (3-oxooctadecanoyl-CoA) (EC 1.1.1.35), no gene assigned.
- CoA + 3-Oxostearoyl-CoA → H+ + Acetyl-CoA + Palmitoyl-CoA in the cytosol. 3-ketoacyl-CoA thiolase (EC 2.3.1.9, 2.3.1.16), no gene assigned.
- NAD + (2R)-3-hydroxy-2-methylpropanoate ⇌ H+ + NADH + (2S)-2-methyl-3-oxopropanoate in the cytosol. 3-Hydroxy-2-methylpropanoate:NAD+ oxidoreductase (EC 1.1.1.31), no gene assigned.

Subsystem: androstenedione degradation II (anaerobic)